Organism: Mus musculus
Category: Metabolite Pathway / Metabolic
Propagated by homology from SMP0017308

Description
A triglyceride (TG, triacylglycerol, TAG, or triacylglyceride) is an ester derived from glycerol and three fatty acids. Triglycerides are the main constituents of body fat in humans and other animals, as well as vegetable fat. They are also present in the blood to enable the bidirectional transference of adipose fat and blood glucose from the liver, and are a major component of human skin oils (Wikipedia). De novo biosynthesis of triglycerides is also known as the phosphatidic acid pathway, and it is mainly associated with the liver and adipose tissue. All membrane-localized enzymes are coloured dark green in the image. First, dihydroxyacetone phosphate (or glycerone phosphate) from glycolysis is used by the cytosolic enzyme glycerol-3-phosphate dehydrogenase [NAD(+)] to synthesize sn-glycerol 3-phosphate. Second, the mitochondrial outer membrane enzyme glycerol-3-phosphate acyltransferase esterifies an acyl-group to the sn-1 position of sn-glycerol 3-phosphate to form 1-acyl-sn-glycerol 3-phosphate (lysophosphatidic acid or LPA). The next three steps are localized to the endoplasmic reticulum membrane. The enzyme 1-acyl-sn-glycerol-3-phosphate acyltransferase converts LPA into phosphatidic acid (1,2-diacyl-sn-glycerol 3-phosphate) by esterifying an acyl-group to the sn-2 position of the glycerol backbone. Next, magnesium-dependent phosphatidate phosphatase catalyzes the conversion of phosphatidic acid into diacylglycerol. Last, the enzyme diacylglycerol O-acyltransferase synthesizes triacylglycerol from diacylglycerol and a fatty acyl-CoA.

Reactions and transport
1. NADH + Dihydroxyacetone phosphate + Hydrogen Ion => NAD + Glycerol 3-phosphate; enzyme: Glycerol-3-phosphate dehydrogenase [NAD(+)], cytoplasmic (Gpd1)
2. Pentadecanoyl-CoA + Glycerol 3-phosphate => Coenzyme A + LPA(15:0/0:0); enzyme: Glycerol-3-phosphate acyltransferase 1, mitochondrial (Gpam)
3. Transport: LPA(15:0/0:0) [Mitochondrial Outer Membrane] => LPA(15:0/0:0) [Endoplasmic Reticulum Membrane]
4. Linoleoyl-CoA + LPA(15:0/0:0) => Coenzyme A + PA(15:0/18:2(9Z,12Z)); enzyme: 1-acyl-sn-glycerol-3-phosphate acyltransferase beta (Agpat2)
5. Water + PA(15:0/18:2(9Z,12Z)) => DG(15:0/18:2(9Z,12Z)/0:0) + Phosphate; enzyme: Phosphatidate phosphatase LPIN1 (Lpin1)
6. Tetracosanoyl-CoA + DG(15:0/18:2(9Z,12Z)/0:0) => Coenzyme A + TG(15:0/18:2(9Z,12Z)/24:0); enzyme: Diacylglycerol O-acyltransferase 1 (Dgat1)

Linked pathways
Glycolysis via Dihydroxyacetone phosphate

Proteins
Diacylglycerol O-acyltransferase 1 (Dgat1, Q9Z2A7); Glycerol-3-phosphate acyltransferase 1, mitochondrial (Gpam, Q61586); Phosphatidate phosphatase LPIN1 (Lpin1, Q91ZP3); 1-acyl-sn-glycerol-3-phosphate acyltransferase beta (Agpat2, Q8K3K7); Glycerol-3-phosphate dehydrogenase [NAD(+)], cytoplasmic (Gpd1, P13707)

Metabolites
Coenzyme A; DG(15:0/18:2(9Z,12Z)/0:0); Dihydroxyacetone phosphate; Glycerol 3-phosphate; Hydrogen Ion; LPA(15:0/0:0); Linoleoyl-CoA; NAD; NADH; PA(15:0/18:2(9Z,12Z)); Pentadecanoyl-CoA; Phosphate; TG(15:0/18:2(9Z,12Z)/24:0); Tetracosanoyl-CoA; Water

References
PMID 8944226, PMID 3027100, PMID 3755721, PMID 3015943, PMID 11792863, PMID 11138012, PMID 16141072

Pathway: De Novo Triacylglycerol Biosynthesis TG(15:0/18:2(9Z,12Z)/24:0) (SMP0064910, PW065920)